A KEGG organism pathway
Organism: Rhodococcus sp. H-CA8f (Prokaryotes > Bacteria > Actinomycetota > Rhodococcus)
Genes are placed on KEGG's reference pathway by orthology. The organism may not use every step.
Only part of this genome's gene assignments is listed here.

[Genes]
- cysE (CPI83_23785): (GenBank) serine O-acetyltransferase [K00640; EC 2.3.1.30]
- CPI83_10625: undecaprenyl\/decaprenyl-phosphate alpha-N-acetylglucosaminyl 1-phosphate transferase [K02851; EC 2.7.8.33, 2.7.8.35]

Name of this pathway: Exopolysaccharide biosynthesis - Rhodococcus sp. H-CA8f
KEGG pathway rhoh00543
Class: Metabolism > Glycan biosynthesis and metabolism
